One subsystem of KBase model GCF_000305935.1, a genome-scale metabolic model of Thermacetogenium phaeum DSM 12270: 34 reactions and 24 genes.
The model file names no subsystems; reactions are grouped by the subsystem or pathway that their identifiers have in BiGG, VMH, KEGG or MetaCyc, so a group may be only a fragment of its pathway.

1. S-Adenosyl-L-methionine:precorrin-4 C20-methyltransferase, EC 2.1.1.130
   S-Adenosyl-L-methionine + Precorrin 2 ⇌ S-Adenosyl-homocysteine + H+ + Precorrin 3A  (cytosol)
   Genes: TPH_RS02650
   KEGG R03948

2. cobalt-precorrin-4 methyltransferase, EC 2.1.1.133
   S-Adenosyl-L-methionine + Cobalt-precorrin 4 ⇌ S-Adenosyl-homocysteine + H+ + Cobalt-precorrin 5  (cytosol)
   Genes: TPH_RS02655
   KEGG R05810

3. S-adenosyl-L-methionine:precorrin-4 C11 methyltransferase, EC 2.1.1.133
   S-Adenosyl-L-methionine + Precorrin 4 ⇌ S-Adenosyl-homocysteine + H+ + Precorrin 5  (cytosol)
   Genes: TPH_RS02655
   KEGG R05181

4. S-Adenosyl-L-methionine:precorrin-3B C17-methyltransferase, EC 2.1.1.131
   S-Adenosyl-L-methionine + Precorrin 3B ⇌ S-Adenosyl-homocysteine + 2 H+ + Precorrin 4  (cytosol)
   Genes: TPH_RS02665
   KEGG R05180

5. precorrin-3B C17-methyltransferase, EC 2.1.1.131
   S-Adenosyl-L-methionine + Cobalt-precorrin 3 ⇌ S-Adenosyl-homocysteine + Cobalt-precorrin 4  (cytosol)
   Genes: TPH_RS02665
   KEGG R05809

6. ATP:cob(I)yrinic acid-a,c-diamide Cobeta-adenosyltransferase, EC 2.5.1.17
   ATP + H+ + Cob(I)yrinate diamide ⇌ Triphosphate + Adenosyl cobyrinate diamide  (cytosol)
   Genes: TPH_RS07880 and TPH_RS01770
   KEGG R05220

7. ATP:cobinamide Cobeta-adenosyltransferase, EC 2.5.1.17
   ATP + H+ + Cobinamide ⇌ Triphosphate + Adenosyl cobinamide  (cytosol)
   Genes: TPH_RS07880 and TPH_RS01770
   KEGG R07268

8. Adenosyl cobinamide kinase, EC 2.7.1.156
   ATP + Adenosyl cobinamide ⇌ ADP + H+ + Adenosyl cobinamide phosphate  (cytosol)
   Genes: TPH_RS05865
   KEGG R05221

9. adenosylcobyric acid:(R)-1-aminopropan-2-yl phosphate ligase, EC 6.3.1.10
   ATP + (R)-1-Aminopropan-2-yl phosphate + Adenosylcobyric acid ⇌ ADP + Phosphate + H+ + Adenosyl cobinamide phosphate  (cytosol)
   Genes: TPH_RS02605
   KEGG R06529

10. Adenosyl cobinamide phosphate guanyltransferase, EC 2.7.7.62
   GTP + Adenosyl cobinamide phosphate ⇌ PPi + H+ + Adenosylcobinamide-GDP  (cytosol)
   Genes: TPH_RS05865
   KEGG R05222

11. Adenosylcobalamin 5'-phosphate synthase, EC 2.7.8.26
   alpha-Ribazole + Adenosylcobinamide-GDP ⇌ H+ + GMP + Calomide  (cytosol)
   Genes: TPH_RS05870
   KEGG R05223

12. rxn04413, EC 2.7.1.156
   GTP + Adenosyl cobinamide ⇌ GDP + H+ + Adenosyl cobinamide phosphate  (cytosol)
   Genes: TPH_RS05865
   KEGG R06558

13. adenosylcobinamide amidohydrolase, EC 3.5.1.90
   1-Aminopropan-2-ol + Adenosylcobyric acid ⇌ H2O + Adenosyl cobinamide  (cytosol)
   Genes: TPH_RS01765
   KEGG R05226

14. adenosylcobyric acid:(R)-1-aminopropan-2-ol ligase (ADP-forming), EC 6.3.1.10
   ATP + 1-Aminopropan-2-ol + Adenosylcobyric acid ⇌ ADP + Phosphate + H+ + Adenosyl cobinamide  (cytosol)
   Genes: TPH_RS02605
   KEGG R07302

15. adenosylcobyric acid synthase (glutamine-hydrolysing), EC 6.3.5.10
   4 H2O + 4 ATP + 4 L-Glutamine + Adenosyl cobyrinate diamide ⇌ 4 ADP + 4 Phosphate + 4 L-Glutamate + 4 H+ + Adenosylcobyric acid  (cytosol)
   Genes: TPH_RS02680
   KEGG R05225

16. L-Glutamate:tRNA(Glu) ligase (AMP-forming), EC 6.1.1.17, 6.1.1.24
   ATP + L-Glutamate + tRNA-Glu → PPi + AMP + H+ + L-Glutamyl-tRNA-Glu  (cytosol)
   Genes: TPH_RS08780
   KEGG R05578

17. L-glutamate-semialdehyde: NADP+ oxidoreductase(L-glutamyl-tRNA(Glu)-forming), EC 1.2.1.70
   NADPH + H+ + L-Glutamyl-tRNA-Glu ⇌ NADP + L-Glutamate1-semialdehyde + tRNA-Glu  (cytosol)
   Genes: TPH_RS07660
   KEGG R04109

18. (S)-4-Amino-5-oxopentanoate 4,5-aminomutase, EC 5.4.3.8
   5-Aminolevulinate ⇌ L-Glutamate1-semialdehyde  (cytosol)
   Genes: TPH_RS07625
   KEGG R02272

19. 5-aminolevulinate hydro-lyase (adding 5-aminolevulinate and cyclizing; porphobilinogen-forming), EC 4.2.1.24
   2 5-Aminolevulinate → 2 H2O + H+ + Porphobilinogen  (cytosol)
   Genes: TPH_RS07640
   KEGG R00036

20. porphobilinogen:(4-[2-carboxyethyl]-3-[carboxymethyl]pyrrol-2-yl)methyltransferase (hydrolysing), EC 2.5.1.61, 4.3.1.8
   H2O + 4 Porphobilinogen → 4 NH3 + Hydroxymethylbilane  (cytosol)
   Genes: TPH_RS07655
   KEGG R00084

21. Hydroxymethylbilane hydro-lyase(cyclizing), EC 4.2.1.75
   Hydroxymethylbilane ⇌ H2O + UroporphyrinogenIII  (cytosol)
   Genes: TPH_RS07650
   KEGG R03165

22. Uroporphyrinogen-III carboxy-lyase, EC 4.1.1.37
   4 H+ + UroporphyrinogenIII → 4 CO2 + CoproporphyrinogenIII  (cytosol)
   KEGG R03197

23. Coproporphyrinogen:oxygen oxidoreductase(decarboxylating), EC 1.3.3.3
   O2 + 2 H+ + CoproporphyrinogenIII ⇌ 2 H2O + 2 CO2 + ProtoporphyrinogenIX  (cytosol)
   Genes: TPH_RS10475
   KEGG R03220

24. L-threonine-O-3-phosphate carboxy-lyase, EC 4.1.1.81
   H+ + L-Threonine phosphate → CO2 + (R)-1-Aminopropan-2-yl phosphate  (cytosol)
   Genes: TPH_RS02615
   KEGG R06530

25. precorrin-8X methylmutase, EC 5.4.1.2, 5.4.99.60
   2 H+ + Cobalt-precorrin 8 ⇌ Cobyrinate  (cytosol)
   Genes: TPH_RS02675
   KEGG R05814

26. cob(I)alamin:NAD+ oxidoreductase, EC 1.16.1.4
   NAD + H+ + 2 Cbl ⇌ NADH + 2 Vitamin B12r  (cytosol)
   Genes: TPH_RS03555
   KEGG R00099

27. Nicotinate-nucleotide:dimethylbenzimidazole phospho-D-ribosyltransferase, EC 2.4.2.21
   Nicotinate ribonucleotide + Dimethylbenzimidazole ⇌ H+ + Niacin + alpha-Ribazole 5'-phosphate  (cytosol)
   Genes: TPH_RS02835 and TPH_RS06245
   KEGG R04148

28. alpha-ribazole 5-phosphate phosphatase, EC 3.1.3.73
   H2O + alpha-Ribazole 5'-phosphate → Phosphate + alpha-Ribazole  (cytosol)
   Genes: TPH_RS05875
   KEGG R04594

29. Precorrin 8X 11,12-methylmutase, EC 5.4.1.2, 5.4.99.61
   3 H+ + Precorrin 8 ⇌ Hydrogenobyrinate  (cytosol)
   Genes: TPH_RS02675
   KEGG R05177

30. precorrin-6Y:NADP+ oxidoreductase, EC 1.3.1.54
   NADP + Precorrin 6B ⇌ NADPH + H+ + Precorrin 6A  (cytosol)
   Genes: TPH_RS02670
   KEGG R05150

31. precorrin-6A reductase, EC 1.3.1.54
   NADPH + H+ + Cobalt-precorrin 6 ⇌ NADP + Cobalt-precorrin 6B  (cytosol)
   Genes: TPH_RS02670
   KEGG R05812

32. protoheme ferro-lyase (protoporphyrin-forming), EC 4.99.1.1
   Protoporphyrin + Fe2+ → Heme + 2 H+  (cytosol)
   KEGG R00310

33. S-Adenosyl-L-methionine:uroporphyrin-III C-methyltransferase, EC 1.3.1.76
   NAD + Precorrin 2 → NADH + 2 H+ + Sirohydrochlorin  (cytosol)
   KEGG R03947

34. S-Adenosyl-L-methionine:uroporphyrin-III C-methyltransferase, EC 4.99.1.4
   Sirohydrochlorin + Fe2+ → 2 H+ + Siroheme  (cytosol)
   KEGG R02864

Genes: TPH_RS02655, TPH_RS02605, TPH_RS02650, TPH_RS07655, TPH_RS07650, TPH_RS07880, TPH_RS01770, TPH_RS08780, TPH_RS07640, TPH_RS02615, TPH_RS05865, TPH_RS07625, TPH_RS02680, TPH_RS02675, TPH_RS03555, TPH_RS05875, TPH_RS10475, TPH_RS05870, TPH_RS02665, TPH_RS01765, TPH_RS02835, TPH_RS06245, TPH_RS02670, TPH_RS07660

Subsystem: Porphyrin and chlorophyll metabolism